One subsystem of model_iRV930 (hongzhonglu/AlphaGEM), a genome-scale metabolic model of an organism or community that the file does not name: 15 reactions and 18 genes.

reaction | equation | compartment | EC | gene rule | PMID
Sucrose+H2O=>D-Fructose+D-Glucose | Sucrose + H2O → D-Glucose + D-Fructose | CYTOPLASM | 3.2.1.10, 3.2.1.26, 3.2.1.48 | - | -
Amylose+nD-Glucose<=>nMaltose | Amylose + D-Glucose ⇌ Maltose | CYTOPLASM | 2.4.1.25 | GDB1 | -
Maltose+H2O=>2D-Glucose | Maltose + H2O → 2 D-Glucose | CYTOPLASM | 3.2.1.20 | CAALFM_C504940WA or MAL2 | -
Cellodextrin+(n-2)H2O<=>(n-2)D-Glucose+Cellobiose | Cellodextrin + D-Glucose ⇌ Cellobiose + H2O | CYTOPLASM | 3.2.1.74 | - | -
Cellobiose+H2O=>2D-Glucose | Cellobiose + H2O → 2 D-Glucose | CYTOPLASM | 3.2.1.74 | - | -
alpha,alpha-Trehalose+H2O<=>2D-Glucose | alpha,alpha-Trehalose + H2O ⇌ 2 D-Glucose | CYTOPLASM | 3.2.1.28 | NTH1 or ATC1 | -
ATP+D-Glucose<=>ADP+D-Glucose6-phosphate | ATP + D-Glucose ⇌ ADP + D-Glucose 6-phosphate | CYTOPLASM | 2.7.1.1, 2.7.1.2 | GLK1 or GLK4 or HXK2 | -
D-Glucose6-phosphate<=>D-Fructose6-phosphate | D-Glucose 6-phosphate ⇌ D-Fructose 6-phosphate | CYTOPLASM | 5.3.1.9 | PGI1 | -
D-Glucose1-phosphate<=>D-Glucose6-phosphate | D-Glucose 1-phosphate ⇌ D-Glucose 6-phosphate | CYTOPLASM | 5.4.2.2, 5.4.2.5 | PGM2 | -
ATP+D-Fructose=>ADP+D-Fructose6-phosphate | ATP + D-Fructose → ADP + D-Fructose 6-phosphate | CYTOPLASM | 2.7.1.1, 2.7.1.4 | GLK1 or GLK4 or HXK2 | -
Starch+Orthophosphate<=>Amylose+D-Glucose1-phosphate | Starch + Orthophosphate ⇌ Amylose + D-Glucose 1-phosphate | CYTOPLASM | 2.4.1.1 | GPH1 | -
UTP+D-Glucose1-phosphate<=>Diphosphate+UDP-glucose | UTP + D-Glucose 1-phosphate ⇌ UDP-glucose + Diphosphate | CYTOPLASM | 2.7.7.9 | UGP1 | -
UDP-glucose+1,3-beta-D-Glucan<=>UDP+1,3-beta-D-Glucan | UDP-glucose ⇌ UDP + 1,3-beta-D-Glucan (monomer) | CYTOPLASM | 2.4.1.34 | GSL1 or GSC1 or GSL2 | -
UDP-glucose+H2O=>UMP+D-Glucose1-phosphate | UDP-glucose + H2O → D-Glucose 1-phosphate + UMP | CYTOPLASM | 3.6.1.45, 3.6.1.8 | - | -
UDP-glucose+alpha-D-Glucose6-phosphate<=>UDP+alpha,alpha'-Trehalose6-phosphate | alpha-D-Glucose 6-phosphate + UDP-glucose ⇌ alpha,alpha\\'-Trehalose 6-phosphate + UDP | CYTOPLASM | 2.4.1.15 | TPS1 or TPS2 or TPS3 | -

Subsystem: Starch and sucrose metabolism